Cardiolipin Biosynthesis CL(20:3(11Z,14Z,17Z)/16:1(9Z)/18:0/18:0) (SMP0236238)

Organism: Homo sapiens
Category: Metabolite Pathway / Metabolic

Reactions among these elements:
1. Dihydroxyacetone phosphate + NADH => Glycerol 3-phosphate + NAD; catalyst: Glycerol-3-phosphate dehydrogenase [NAD(+)], cytoplasmic (GPD1)

Proteins:
Glycerol-3-phosphate dehydrogenase [NAD(+)], cytoplasmic (GPD1, P21695); 1-Acyl-sn-glycerol-3-phosphate acyltransferase epsilon (AGPAT5, Q9NUQ2); Phosphatidate cytidylyltransferase 2 (CDS2, O95674); CDP-diacylglycerol--glycerol-3-phosphate 3-phosphatidyltransferase, mitochondrial (PGS1, Q32NB8); Phosphatidylglycerophosphatase and protein-tyrosine phosphatase 1 (PTPMT1, Q8WUK0); Cardiolipin synthase (CRLS1, Q9UJA2); Glycerol-3-phosphate acyltransferase

Genes in the diagram:
GPAM

Metabolites:
CDP-DG(18:0/18:0); Coenzyme A; Cytidine monophosphate; Cytidine triphosphate; Dihydroxyacetone phosphate; Eicosatrienoyl-CoA; Glycerol 3-phosphate; Hydrogen Ion; NAD; NADH; Palmitoleyl-CoA; PG(16:0/16:0); Phosphate; Pyrophosphate; Water

Summary:
Cardiolipin (CL) is an important component of the inner mitochondrial membrane where it constitutes about 20% of the total lipid composition. It is essential for the optimal function of numerous enzymes that are involved in mitochondrial energy metabolism (Wikipedia). Cardiolipin biosynthesis occurs mainly in the mitochondria, but there also exists an alternative synthesis route for CDP-diacylglycerol that takes place in the endoplasmic reticulum. This second route may supplement this pathway. All membrane-localized enzymes are coloured dark green in the image. First, dihydroxyacetone phosphate (or glycerone phosphate) from glycolysis is used by the cytosolic enzyme glycerol-3-phosphate dehydrogenase [NAD(+)] to synthesize sn-glycerol 3-phosphate. Second, the mitochondrial outer membrane enzyme glycerol-3-phosphate acyltransferase esterifies an acyl-group to the sn-1 position of sn-glycerol 3-phosphate to form 1-acyl-sn-glycerol 3-phosphate (lysophosphatidic acid or LPA). Third, the enzyme 1-acyl-sn-glycerol-3-phosphate acyltransferase converts LPA into phosphatidic acid (PA or 1,2-diacyl-sn-glycerol 3-phosphate) by esterifying an acyl-group to the sn-2 position of the glycerol backbone. PA is then transferred to the inner mitochondrial membrane to continue cardiolipin synthesis. Fourth, magnesium-dependent phosphatidate cytidylyltransferase catalyzes the conversion of PA into CDP-diacylglycerol. Fifth, CDP-diacylglycerol--glycerol-3-phosphate 3-phosphatidyltransferase synthesizes phosphatidylglycerophosphate (PGP). Sixth, phosphatidylglycerophosphatase and protein-tyrosine phosphatase dephosphorylates PGP to form phosphatidylglycerol (PG). Last, cardiolipin synthase catalyzes the synthesis of cardiolipin by transferring a phosphatidyl group from a second CDP-diacylglycerol to PG. It requires a divalent metal cation cofactor.

References:
PMID 16678169, PMID 21173190, PMID 22409430, PMID 16460752, PMID 24549054, PMID 7772607, PMID 14702039, PMID 17974005